ETC in Plasmodium falciparum 3D7
Subsystem of ipfasbml (Nexia23/Plasmodium_abs_FBA), a genome-scale metabolic model of Plasmodium falciparum 3D7. It holds 5 reactions and 2 genes.

reaction | equation | compartment | EC | gene rule | PMID
NADH:ubiquinone oxidoreductase | NADH + H+ + Ubiquinone-8 ⇌ NAD+ + Ubiquinol-8 | mitochondrion | 1.6.5.3 | - | -
Succinate:ubiquinone oxidoreductase | Succinate + Ubiquinone-8 ⇌ Fumarate + Ubiquinol-8 | mitochondrion | 1.3.5.1, 1.3.5.4 | SDHA and SDHB | -
Ubiquinol:ferricytochrome-c oxidoreductase | 1.5 H+ [mitochondrion] + Ubiquinol-8 [mitochondrion] + 2 Ferricytochrome c [mitochondrion] ⇌ Ubiquinone-8 [mitochondrion] + 2 Ferrocytochrome c [mitochondrion] + 3.5 H passed ETC [cytoplasm] | several | 1.10.2.2 | - | -
cytochrome-c oxidase | Oxygen [mitochondrion] + 6 H+ [mitochondrion] + 4 Ferrocytochrome c [mitochondrion] ⇌ 2 H2O [mitochondrion] + 4 Ferricytochrome c [mitochondrion] + 2 H passed ETC [cytoplasm] | several | 1.9.3.1 | - | -
ATP phosphohydrolase | ADP [mitochondrion] + Orthophosphate [mitochondrion] + H+ [mitochondrion] + 3 H passed ETC [cytoplasm] → H2O [mitochondrion] + ATP [mitochondrion] | several | 3.6.3.14 | - | -

Genes: SDHA, SDHB